One subsystem of Path2Models BMID000000140772, a genome-scale metabolic model of Salmonella newport (strain SL254): 3 reactions and 2 genes.
The model assigns no subsystems; reactions are grouped by the KEGG pathway of their KEGG reaction, so a group may be only a fragment of its pathway. Arrows are two-way because the pipeline did not curate directions.

1. dienelactone hydrolase, EC 3.1.1.45
   H2O + 3-Chloro-2-methyldienelactone ⇌ H(+) + 3-chloro-2-methyl-maleylacetate  (intracellular)
   Genes: SNSL254_A4247

2. dienelactone hydrolase, EC 3.1.1.-, 3.1.1.45
   H2O + 2-chloro-5-methyl-dienelactone ⇌ H(+) + 2-chloro-5-methyl-maleylacetate  (intracellular)
   Genes: SNSL254_A4247

3. Toluene,NADPH:oxogen oxidoreductase (3-hydroxylating), EC 1.14.13.-
   H2O + 3-phenylphenol + NADP(+) ⇌ H(+) + dioxygen + NADPH + toluene  (intracellular)
   Genes: SNSL254_A0808

Genes: SNSL254_A4247, SNSL254_A0808

Subsystem: Toluene degradation